One subsystem of Pseudomonas_fluorescens_PfO-1_SEED_model (yw595/SEED), a genome-scale metabolic model of Pseudomonas fluorescens: 5 reactions and 5 genes.

- Phosphate + Acetyl-CoA + H+ <-> CoA + Acetylphosphate in the cytosol. Acetyl-CoA:orthophosphate acetyltransferase (EC 2.3.1.8), encoded by peg.937.
- ATP + dGMP <-> ADP + dGDP in the cytosol. ATP:(d)GMP phosphotransferase (EC 2.7.4.8), encoded by (peg.4206) or (peg.4804).
- ATP + GMP <-> ADP + GDP in the cytosol. ATP:(d)GMP phosphotransferase (EC 2.7.4.8), encoded by (peg.4206) or (peg.4804).
- Glyceraldehyde3-phosphate <-> Glycerone-phosphate in the cytosol. D-Glyceraldehyde-3-phosphate ketol-isomerase (EC 5.3.1.1), encoded by peg.832.
- ATP + CO2 + NH3 <-> ADP + H+ + Carbamoylphosphate in the cytosol. ATP:carbamate phosphotransferase (EC 2.7.2.2), encoded by peg.5201.

Subsystem: MLST